A KEGG organism pathway
Organism: Fusarium musae (Eukaryotes > Fungi > Ascomycetes > Sordariomycetes) (part 2 of 3)
Genes are placed on KEGG's reference pathway by orthology. The organism may not use every step.

## Reaction sequence 22 (genes listed for only part of it)
1. Ammonia <=> L-Glutamine. ATP + L-Glutamate + Ammonia <=> ADP + Orthophosphate + L-Glutamine (R00253, EC 6.3.1.2). Catalysed by glutamine synthetase: J7337_001754, GLN1 (J7337_005858).
2. L-Glutamine <=> Carbamoyl phosphate. 2 ATP + L-Glutamine + HCO3- + H2O <=> 2 ADP + Orthophosphate + L-Glutamate + Carbamoyl phosphate (R00575, EC 6.3.5.5). Catalysed by carbamoyl-phosphate synthase large subunit: ARG4 (J7337_000677); carbamoyl-phosphate synthase small subunit: ARG2 (J7337_004111); carbamoyl-phosphate synthase / aspartate carbamoyltransferase: J7337_004201.
3. Carbamoyl phosphate <=> L-Citrulline. Carbamoyl phosphate + L-Ornithine <=> Orthophosphate + L-Citrulline (R01398, EC 2.1.3.3). Catalysed by ornithine carbamoyltransferase: J7337_006983.
4. L-Citrulline <=> N-(L-Arginino)succinate. ATP + L-Citrulline + L-Aspartate <=> AMP + Diphosphate + N-(L-Arginino)succinate (R01954, EC 6.3.4.5). Catalysed by argininosuccinate synthase: J7337_006767, J7337_011901.
5. N-(L-Arginino)succinate <=> L-Arginine. N-(L-Arginino)succinate <=> Fumarate + L-Arginine (R01086, EC 4.3.2.1). Catalysed by argininosuccinate lyase: J7337_002731, J7337_004113.
6. L-Arginine <=> CO2 + Ammonia. Reaction R13308. No gene is listed for this step.

## Reaction sequence 23 (genes listed for only part of it)
1. L-Aspartate <=> 4-Phospho-L-aspartate. Reaction R00480 (J7337_003113, FUB3), as in step 1 of reaction sequence 9.
2. 4-Phospho-L-aspartate <=> L-Aspartate 4-semialdehyde. Reaction R02291 (J7337_008514), as in step 2 of reaction sequence 9.
3. L-Aspartate 4-semialdehyde <=> (2S,4S)-4-Hydroxy-2,3,4,5-tetrahydrodipicolinate. L-Aspartate 4-semialdehyde + Pyruvate <=> (2S,4S)-4-Hydroxy-2,3,4,5-tetrahydrodipicolinate + H2O (R10147, EC 4.3.3.7). Catalysed by 4-hydroxy-tetrahydrodipicolinate synthase: J7337_004821.
4. (2S,4S)-4-Hydroxy-2,3,4,5-tetrahydrodipicolinate <=> 2,3,4,5-Tetrahydrodipicolinate. Reaction R04198 or R04199. No gene is listed for this step.
5. 2,3,4,5-Tetrahydrodipicolinate <=> LL-2,6-Diaminoheptanedioate. Reaction R07613. No gene is listed for this step.
6. LL-2,6-Diaminoheptanedioate <=> meso-2,6-Diaminoheptanedioate (R02735, EC 5.1.1.7). Catalysed by diaminopimelate epimerase: J7337_000089.
7. meso-2,6-Diaminoheptanedioate <=> L-Lysine. Reaction R00451. No gene is listed for this step.

## Reaction sequence 24 (genes listed for only part of it)
1. (R)-Mevalonate <=> Mevalonyl-CoA (R13751). Catalysed by mevalonyl-CoA ligase: J7337_011802.
2. Mevalonyl-CoA => Anhydromevalonyl-CoA. Reaction R13752. No gene is listed for this step.
3. New starting compound: L-Ornithine => N5-Hydroxy-L-ornithine. L-Ornithine + NADH + H+ + Oxygen <=> N5-Hydroxy-L-ornithine + NAD+ + H2O (R10790, EC 1.14.13.196). Catalysed by L-ornithine N5-monooxygenase: SID1. Alternatively: Reaction R10789 (SID1), as in step 1 of reaction sequence 15.
4. Anhydromevalonyl-CoA + N5-Hydroxy-L-ornithine => N5-Anhydromevalonyl-N5-hydroxy-L-ornithine. N5-Hydroxy-L-ornithine + Anhydromevalonyl-CoA <=> N5-Anhydromevalonyl-N5-hydroxy-L-ornithine + CoA (R13753, EC 2.3.1.-). Catalysed by N5-hydroxy-L-ornithine N5-transacylase: J7337_007835, SAT14 (J7337_011803), J7337_012640.
5. N5-Anhydromevalonyl-N5-hydroxy-L-ornithine => Fusarinine C. 3 N5-Anhydromevalonyl-N5-hydroxy-L-ornithine <=> Fusarinine C (R13754). Catalysed by fusarinine C synthase: NPS6 (J7337_012642).

## Further reactions
- Cycloartenol <=> 24-Methylidenecycloartanol. Cycloartenol + S-Adenosyl-L-methionine <=> 24-Methylidenecycloartanol + S-Adenosyl-L-homocysteine (R07481, EC 2.1.1.41). Catalysed by sterol 24-C-methyltransferase: ERG6_2, ERG6_3.
- Cycloeucalenol <=> Obtusifoliol (R03775, EC 5.5.1.9). Catalysed by cycloeucalenol cycloisomerase: J7337_002278.
- Obtusifoliol <=> 4alpha-Methyl-5alpha-ergosta-8,14,24(28)-trien-3beta-ol. Obtusifoliol + 3 [Reduced NADPH---hemoprotein reductase] + 3 Oxygen <=> 4alpha-Methyl-5alpha-ergosta-8,14,24(28)-trien-3beta-ol + Formate + 3 [Oxidized NADPH---hemoprotein reductase] + 4 H2O (R05731, EC 1.14.14.154). Catalysed by sterol 14alpha-demethylase: CYP51B, J7337_007737, CYP51A.
- 4alpha-Methyl-5alpha-ergosta-8,14,24(28)-trien-3beta-ol <=> 4alpha-Methylfecosterol. 4alpha-Methyl-5alpha-ergosta-8,14,24(28)-trien-3beta-ol + NADPH + H+ <=> 4alpha-Methylfecosterol + NADP+ (R07483, EC 1.3.1.70). Catalysed by Delta14-sterol reductase: J7337_002256, J7337_005009.
- 4alpha-Methylfecosterol <=> 24-Methylenelophenol (R07484, EC 5.3.3.5). Catalysed by cholestenol Delta-isomerase: J7337_010028.
- Delta7-Avenasterol <=> 5-Dehydroavenasterol. Delta7-Avenasterol + 2 Ferrocytochrome b5 + Oxygen + 2 H+ <=> 5-Dehydroavenasterol + 2 Ferricytochrome b5 + 2 H2O (R07486, EC 1.14.19.20). Catalysed by Delta7-sterol 5-desaturase: J7337_005220, J7337_009428.
- 5-Dehydroavenasterol <=> Isofucosterol (R07487, EC 1.3.1.21). Catalysed by 7-dehydrocholesterol reductase: J7337_012307.
- 5-Dehydroepisterol <=> 24-Methylenecholesterol (R07492, EC 1.3.1.21). Catalysed by 7-dehydrocholesterol reductase: J7337_012307.
- Norsolorinic acid <=> (1'S)-Averantin. (1'S)-Averantin + NADP+ <=> Norsolorinic acid + NADPH + H+ (R10309, EC 1.1.1.349). Catalysed by norsolorinic acid ketoreductase: J7337_000075.
- 1'-Hydroxyversicolorone <=> Versiconal hemiacetal acetate. 1'-Hydroxyversicolorone + NADPH + H+ + Oxygen <=> Versiconal hemiacetal acetate + NADP+ + H2O (R10477). Catalysed by hydroxyversicolorone monooxygenase: J7337_003332, J7337_004913, J7337_010339.
- Versiconal hemiacetal acetate <=> Versiconal. Versiconal hemiacetal acetate + H2O <=> Versiconal + Acetate (R10401, EC 3.1.1.94). Catalysed by versiconal hemiacetal acetate esterase: J7337_003641, J7337_010341.
- Versicolorin A <=> 6-Demethylsterigmatocystin (R10481). Catalysed by sterigmatocystin biosynthesis cytochrome P450 monooxygenase: J7337_011715.
- OPC8-CoA <=> trans-2-Enoyl-OPC8-CoA. OPC8-CoA + FAD <=> trans-2-Enoyl-OPC8-CoA + FADH2 (R07888, EC 1.3.3.6). Catalysed by acyl-CoA oxidase: J7337_007312.
- 3-Oxo-OPC8-CoA <=> OPC6-CoA. OPC6-CoA + Acetyl-CoA <=> CoA + 3-Oxo-OPC8-CoA (R07891, EC 2.3.1.16). Catalysed by acetyl-CoA acyltransferase 1: J7337_004058, J7337_006233, J7337_008172, J7337_010935, J7337_011283, J7337_011709.
- OPC6-CoA <=> trans-2-Enoyl-OPC6-CoA. OPC6-CoA + FAD <=> trans-2-Enoyl-OPC6-CoA + FADH2 (R07892, EC 1.3.3.6). Catalysed by acyl-CoA oxidase: J7337_007312.
- 3-Oxo-OPC6-CoA <=> OPC4-CoA. OPC4-CoA + Acetyl-CoA <=> CoA + 3-Oxo-OPC6-CoA (R07895, EC 2.3.1.16). Catalysed by acetyl-CoA acyltransferase 1: J7337_004058, J7337_006233, J7337_008172, J7337_010935, J7337_011283, J7337_011709.
- OPC4-CoA <=> trans-2-Enoyl-OPC4-CoA. OPC4-CoA + FAD <=> trans-2-Enoyl-OPC4-CoA + FADH2 (R07896, EC 1.3.3.6). Catalysed by acyl-CoA oxidase: J7337_007312.
- 3-Oxo-OPC4-CoA <=> (+)-7-Isojasmonic acid CoA. (+)-7-Isojasmonic acid CoA + Acetyl-CoA <=> CoA + 3-Oxo-OPC4-CoA (R07899, EC 2.3.1.16). Catalysed by acetyl-CoA acyltransferase 1: J7337_004058, J7337_006233, J7337_008172, J7337_010935, J7337_011283, J7337_011709.
- L-Phenylalanine <=> trans-Cinnamate. L-Phenylalanine <=> trans-Cinnamate + Ammonia (R00697, EC 4.3.1.24). Catalysed by phenylalanine ammonia-lyase: J7337_003806, J7337_013105.
- 4-Coumarate <=> p-Coumaroyl-CoA. ATP + 4-Coumarate + CoA <=> AMP + Diphosphate + p-Coumaroyl-CoA (R01616, EC 6.2.1.12). Catalysed by 4-coumarate--CoA ligase: J7337_005892, J7337_009065, J7337_012430.
- trans-Anhydromevalonate 5-phosphate <=> Isopentenyl phosphate. trans-Anhydromevalonate 5-phosphate <=> Isopentenyl phosphate + CO2 (R12895, EC 4.1.1.126). Catalysed by flavin prenyltransferase: PAD1 (J7337_001958).
- 4-Hydroxybenzoate + all-trans-Polyprenyl diphosphate <=> 4-Hydroxy-3-polyprenylbenzoate. all-trans-Polyprenyl diphosphate + 4-Hydroxybenzoate <=> 4-Hydroxy-3-polyprenylbenzoate + Diphosphate (R05000, EC 2.5.1.39). Catalysed by 4-hydroxybenzoate polyprenyltransferase: J7337_009799.
- 4-Hydroxy-3-polyprenylbenzoate <=> 2-Polyprenylphenol. 2-Polyprenylphenol + CO2 <=> 4-Hydroxy-3-polyprenylbenzoate (R04985, EC 4.1.1.98). Catalysed by flavin prenyltransferase: PAD1.
- 2-Methoxy-6-all-trans-polyprenyl-1,4-benzoquinol <=> 5-Methoxy-2-methyl-3-(all-trans-polyprenyl)benzene-1,4-diol. S-Adenosyl-L-methionine + 2-Methoxy-6-all-trans-polyprenyl-1,4-benzoquinol <=> S-Adenosyl-L-homocysteine + 5-Methoxy-2-methyl-3-(all-trans-polyprenyl)benzene-1,4-diol (R09737, EC 2.1.1.201). Catalysed by 2-methoxy-6-polyprenyl-1,4-benzoquinol methylase: J7337_003878.
- D-Fructose 6-phosphate <=> D-Mannose 6-phosphate. D-Mannose 6-phosphate <=> D-Fructose 6-phosphate (R00772, EC 5.3.1.8). Catalysed by mannose-6-phosphate isomerase: J7337_004254, J7337_011961.
- D-Mannose 6-phosphate <=> D-Mannose 1-phosphate (R01818, EC 5.4.2.8). Catalysed by phosphomannomutase: PMM1 (J7337_002892), J7337_013587.
- D-Mannose 1-phosphate <=> GDP-mannose. GTP + D-Mannose 1-phosphate <=> Diphosphate + GDP-mannose (R00885, EC 2.7.7.13). Catalysed by mannose-1-phosphate guanylyltransferase: J7337_004270, MPG1 (J7337_008249).
- Indoleglycerol phosphate <=> Indole. Indoleglycerol phosphate <=> Indole + D-Glyceraldehyde 3-phosphate (R02340, EC 4.2.1.20). Catalysed by tryptophan synthase beta chain: J7337_010921.
- L-Methionine <=> S-Adenosyl-L-methionine. Orthophosphate + Diphosphate + S-Adenosyl-L-methionine <=> ATP + L-Methionine + H2O (R00177, EC 2.5.1.6). Catalysed by S-adenosylmethionine synthetase: ETH1 (J7337_001114).
- Phosphoenolpyruvate <=> 3-Phosphonopyruvate (R00661, EC 5.4.2.9). Catalysed by phosphoenolpyruvate phosphomutase: J7337_007851.
- L-Tryptophan <=> Tryptamine. L-Tryptophan <=> Tryptamine + CO2 (R00685, EC 4.1.1.105, 4.1.1.28). Catalysed by aromatic-L-amino-acid/L-tryptophan decarboxylase: J7337_004217, J7337_013749.
- Amylose <=> Starch (R02110, EC 2.4.1.18). Catalysed by 1,4-alpha-glucan branching enzyme: J7337_011781.
- 3-Geranylgeranylindole <=> 10,11-Epoxy-3-geranylgeranylindole. 3-Geranylgeranylindole + Oxygen + NADPH + H+ <=> 10,11-Epoxy-3-geranylgeranylindole + NADP+ + H2O (R10350, EC 1.14.13.-). Catalysed by FAD dependent monooxygenase: J7337_007773.
- Emindole SB <=> 14,15-Epoxyemindole SB. Emindole SB + Oxygen + NADPH + H+ <=> 14,15-Epoxyemindole SB + NADP+ + H2O (R10351, EC 1.14.13.-). Catalysed by FAD dependent monooxygenase: J7337_007773.
- Lycopene <=> gamma-Carotene (R05341, EC 5.5.1.19). Catalysed by 15-cis-phytoene synthase / lycopene beta-cyclase: J7337_013307.
- 4-(3-Methylbut-2-enyl)-L-tryptophan <=> 4-Dimethylallyl-L-abrine. 4-(3-Methylbut-2-enyl)-L-tryptophan + S-Adenosyl-L-methionine <=> 4-Dimethylallyl-L-abrine + S-Adenosyl-L-homocysteine (R10166, EC 2.1.1.261). Catalysed by 4-dimethylallyltryptophan N-methyltransferase: J7337_008472.
- gamma-Carotene <=> beta-Carotene (R03824, EC 5.5.1.19). Catalysed by 15-cis-phytoene synthase / lycopene beta-cyclase: J7337_013307.
- L-Arogenate <=> L-Phenylalanine. L-Arogenate <=> L-Phenylalanine + H2O + CO2 (R00691, EC 4.2.1.51). Catalysed by prephenate dehydratase: J7337_009666.
- O-Acetyl-L-serine + Hydrogen sulfide <=> L-Cysteine. O-Acetyl-L-serine + Hydrogen sulfide <=> L-Cysteine + Acetate (R00897, EC 2.5.1.47). Catalysed by cysteine synthase: CYS12 (J7337_001309), CYS17 (J7337_002470); O-acetylhomoserine/O-acetylserine sulfhydrylase: J7337_000465, FUB7 (J7337_003441), J7337_006054, J7337_006059.
- 3-Dehydroshikimate <=> 3,4-Dihydroxybenzoate. 3-Dehydroshikimate <=> 3,4-Dihydroxybenzoate + H2O (R01627, EC 4.2.1.118). Catalysed by 3-dehydroshikimate dehydratase: J7337_000084, J7337_004801.
- L-Histidine => Hercynine. L-Histidine + 3 S-Adenosyl-L-methionine + H+ <=> Hercynine + 3 S-Adenosyl-L-homocysteine (R01169, EC 2.1.1.44). Catalysed by L-histidine Nalpha-methyltransferase / hercynylcysteine S-oxide synthase: EGT1 (J7337_009501).
- trans,trans-Farnesyl diphosphate <=> ditrans,polycis-Polyprenyl diphosphate. trans,trans-Farnesyl diphosphate + n Isopentenyl diphosphate <=> ditrans,polycis-Polyprenyl diphosphate + n Diphosphate (R05556, EC 2.5.1.87). Catalysed by ditrans,polycis-polyprenyl diphosphate synthase: J7337_001246; dehydrodolichyl diphosphate syntase complex subunit NUS1: J7337_000635.
- trans,trans-Farnesyl diphosphate <=> all-trans-Hexaprenyl diphosphate. trans,trans-Farnesyl diphosphate + 3 Isopentenyl diphosphate <=> all-trans-Hexaprenyl diphosphate + 3 Diphosphate (R09245, EC 2.5.1.83). Catalysed by hexaprenyl diphosphate synthase: J7337_010022.
- trans,trans-Farnesyl diphosphate <=> S-Farnesyl protein. trans,trans-Farnesyl diphosphate + Protein-cysteine <=> S-Farnesyl protein + Diphosphate (R09844, EC 2.5.1.58). Catalysed by protein farnesyltransferase subunit beta: RAM1 (J7337_008247); protein farnesyltransferase/geranylgeranyltransferase type-1 subunit alpha: J7337_006565.
- S-Farnesyl protein <=> Protein C-terminal S-farnesyl-L-cysteine. S-Farnesyl protein + H2O <=> Protein C-terminal S-farnesyl-L-cysteine + Peptide (R09845, EC 3.4.24.84). Catalysed by STE24 endopeptidase: J7337_006578; intramembrane prenyl-peptidase: J7337_005241.
- Protein C-terminal S-farnesyl-L-cysteine <=> Protein C-terminal S-farnesyl-L-cysteine methyl ester. S-Adenosyl-L-methionine + Protein C-terminal S-farnesyl-L-cysteine <=> S-Adenosyl-L-homocysteine + Protein C-terminal S-farnesyl-L-cysteine methyl ester (R04496, EC 2.1.1.100). Catalysed by protein-S-isoprenylcysteine O-methyltransferase: J7337_002355.
- Farnesylcysteine <=> 2-trans,6-trans-Farnesal. Farnesylcysteine + Oxygen + H2O <=> 2-trans,6-trans-Farnesal + L-Cysteine + Hydrogen peroxide (R09562, EC 1.8.3.5, 1.8.3.6). Catalysed by prenylcysteine oxidase / farnesylcysteine lyase: J7337_006720.
- Lanosterol <=> 4,4-Dimethyl-5alpha-cholesta-8,14,24-trien-3beta-ol. Lanosterol + 6 Reduced ferredoxin + 6 H+ + 3 Oxygen <=> 4,4-Dimethyl-5alpha-cholesta-8,14,24-trien-3beta-ol + Formate + 6 Oxidized ferredoxin + 4 H2O (R12323, EC 1.14.15.36). Catalysed by sterol 14alpha-demethylase: CYP51B, J7337_007737, CYP51A.
- Acyl-carrier protein + Malonyl-CoA <=> Malonyl-[acyl-carrier protein]. Malonyl-CoA + Acyl-carrier protein <=> CoA + Malonyl-[acyl-carrier protein] (R01626, EC 2.3.1.39). Catalysed by [acyl-carrier-protein] S-malonyltransferase: J7337_005595.
- Acetyl-CoA + Oxaloacetate <=> Citrate. ATP + Citrate + CoA <=> ADP + Orthophosphate + Acetyl-CoA + Oxaloacetate (R00352, EC 2.3.3.8). Catalysed by ATP citrate (pro-S)-lyase: J7337_006705, J7337_006706.
- Acetyl-CoA <=> Malonyl-CoA. ATP + Acetyl-CoA + HCO3- <=> ADP + Orthophosphate + Malonyl-CoA (R00742, EC 6.4.1.2). Catalysed by acetyl-CoA carboxylase / biotin carboxylase 1: CUT6 (J7337_002222).
- Acetaldehyde <=> Acetate. Acetaldehyde + NAD+ + H2O <=> Acetate + NADH + H+ (R00710, EC 1.2.1.3). Catalysed by aldehyde dehydrogenase (NAD+): J7337_001139, CLAH10 (J7337_001390), J7337_001798, J7337_005011, J7337_006386, J7337_006438, J7337_007322, J7337_008069, J7337_009067, J7337_009161, J7337_010574, J7337_011652.
- Acetate <=> Acetyl-CoA. ATP + Acetate + CoA <=> AMP + Diphosphate + Acetyl-CoA (R00235, EC 6.2.1.1). Catalysed by acetyl-CoA synthetase: ACU5 (J7337_000067), J7337_001211.
- Propanoyl-CoA + Acetyl-CoA <=> 2-Methylacetoacetyl-CoA. Propanoyl-CoA + Acetyl-CoA <=> CoA + 2-Methylacetoacetyl-CoA (R00927, EC 2.3.1.16). Catalysed by acetyl-CoA acyltransferase 1: J7337_004058, J7337_006233, J7337_008172, J7337_010935, J7337_011283, J7337_011709.
- cis-beta-D-Glucosyl-2-hydroxycinnamate <=> cis-2-Hydroxycinnamate. cis-beta-D-Glucosyl-2-hydroxycinnamate + H2O <=> cis-2-Hydroxycinnamate + D-Glucose (R04998, EC 3.2.1.21). Catalysed by beta-glucosidase: J7337_002457, J7337_003462, J7337_007618; beta-glucosidase: J7337_001548, J7337_001772, J7337_001827, J7337_002255, J7337_003590, J7337_003653, J7337_005156, J7337_007607, J7337_008404, J7337_009391, J7337_011057, J7337_011302, J7337_012424, J7337_012482, J7337_012985, J7337_013380, J7337_013786, CEL3B (J7337_013818), J7337_013963.
- trans-Cinnamate <=> Cinnamoyl-CoA. ATP + trans-Cinnamate + CoA <=> AMP + Diphosphate + Cinnamoyl-CoA (R02255, EC 6.2.1.12). Catalysed by 4-coumarate--CoA ligase: J7337_005892, J7337_009065, J7337_012430.
- Very-long-chain acyl-CoA + Malonyl-CoA <=> Very-long-chain 3-oxoacyl-CoA. Very-long-chain acyl-CoA + Malonyl-CoA <=> Very-long-chain 3-oxoacyl-CoA + CO2 + CoA (R10825, EC 2.3.1.199). Catalysed by fatty acid elongase 3: J7337_003032.
- Malonyl-CoA <=> Dodecanoyl-[acyl-carrier protein]. Malonyl-CoA + Acetyl-CoA <=> Dodecanoyl-[acyl-carrier protein] (R11671). Catalysed by 3-oxoacyl-[acyl-carrier protein] reductase: J7337_003637, J7337_005968, J7337_007333, J7337_007584, J7337_011485, J7337_012358; [acyl-carrier-protein] S-malonyltransferase: J7337_005595.
- 4-Hydroxybenzoate + all-trans-Nonaprenyl diphosphate <=> 3-Nonaprenyl-4-hydroxybenzoate. all-trans-Nonaprenyl diphosphate + 4-Hydroxybenzoate <=> Diphosphate + 3-Nonaprenyl-4-hydroxybenzoate (R07273, EC 2.5.1.39). Catalysed by 4-hydroxybenzoate polyprenyltransferase: J7337_009799.
- Versicolorin B <=> Dihydrodemethylsterigmatocystin (R10480). Catalysed by sterigmatocystin biosynthesis cytochrome P450 monooxygenase: J7337_011715.
- L-Aspartate <=> Oxaloacetate. L-Aspartate + 2-Oxoglutarate <=> Oxaloacetate + L-Glutamate (R00355, EC 2.6.1.1). Catalysed by aspartate aminotransferase, cytoplasmic: J7337_004440, J7337_007713; aspartate aminotransferase, mitochondrial: GOT2.
- Oxaloacetate <=> Phosphoenolpyruvate. ATP + Oxaloacetate <=> ADP + Phosphoenolpyruvate + CO2 (R00341, EC 4.1.1.49). Catalysed by phosphoenolpyruvate carboxykinase (ATP): ACU6 (J7337_008632).
- Pyruvate <=> Phosphoenolpyruvate. ATP + Pyruvate + H2O <=> AMP + Phosphoenolpyruvate + Orthophosphate (R00199, EC 2.7.9.2). Catalysed by pyruvate, water dikinase: J7337_011124.
- Pyruvate <=> Phosphoenolpyruvate. ATP + Pyruvate <=> ADP + Phosphoenolpyruvate (R00200, EC 2.7.1.40). Catalysed by pyruvate kinase: PKI1 (J7337_003213).
- Pyruvate <=> Acetyl-CoA. Pyruvate + CoA + NAD+ <=> Acetyl-CoA + CO2 + NADH + H+ (R00209, EC 1.2.1.104). Catalysed by pyruvate dehydrogenase E1 component subunit alpha: PDA1 (J7337_009695); pyruvate dehydrogenase E1 component subunit beta: PDB1 (J7337_008918); dihydrolipoyl dehydrogenase: LPD1, J7337_009699; pyruvate dehydrogenase E2 component (dihydrolipoyllysine-residue acetyltransferase): MRP3 (J7337_011632).
- 4-Coumarate <=> 4-Hydroxystyrene. 4-Coumarate <=> 4-Hydroxystyrene + CO2 (R02952, EC 4.1.1.102). Catalysed by flavin prenyltransferase: PAD1.
- Caffeate <=> Caffeoyl-CoA. ATP + Caffeate + CoA <=> AMP + Diphosphate + Caffeoyl-CoA (R01943, EC 6.2.1.12). Catalysed by 4-coumarate--CoA ligase: J7337_005892, J7337_009065, J7337_012430.
- Ferulate <=> Feruloyl-CoA. ATP + Ferulate + CoA <=> AMP + Diphosphate + Feruloyl-CoA (R02194, EC 6.2.1.12). Catalysed by 4-coumarate--CoA ligase: J7337_005892, J7337_009065, J7337_012430.
- Sinapyl alcohol <=> Syringyl lignin (R03919, EC 1.11.1.21). Catalysed by catalase-peroxidase: J7337_013457, KATG2 (J7337_013652).
- Sinapate <=> Sinapoyl-CoA. ATP + Sinapate + CoA <=> AMP + Diphosphate + Sinapoyl-CoA (R02221, EC 6.2.1.12). Catalysed by 4-coumarate--CoA ligase: J7337_005892, J7337_009065, J7337_012430.
- 5-Hydroxyferulic acid <=> 5-Hydroxyferuloyl-CoA. 5-Hydroxyferulic acid + CoA + ATP <=> 5-Hydroxyferuloyl-CoA + AMP + Diphosphate (R06583, EC 6.2.1.12). Catalysed by 4-coumarate--CoA ligase: J7337_005892, J7337_009065, J7337_012430.
- 3,4-Dihydroxy-L-phenylalanine <=> Dopamine. 3,4-Dihydroxy-L-phenylalanine <=> Dopamine + CO2 (R02080, EC 4.1.1.28). Catalysed by aromatic-L-amino-acid/L-tryptophan decarboxylase: J7337_004217, J7337_013749.
- Dopamine <=> 3,4-Dihydroxyphenylacetaldehyde. Dopamine + H2O + Oxygen <=> 3,4-Dihydroxyphenylacetaldehyde + Ammonia + Hydrogen peroxide (R04300, EC 1.4.3.21, 1.4.3.4). Catalysed by monoamine oxidase: J7337_001781, J7337_004545, J7337_008037, J7337_012106, J7337_012988; primary-amine oxidase: J7337_005054, J7337_006406, J7337_006437, J7337_007324, J7337_007553, J7337_010162, J7337_012218, J7337_012783, J7337_013471.
- L-Tyrosine <=> 3-(4-Hydroxyphenyl)pyruvate. L-Tyrosine + H2O + Oxygen <=> 3-(4-Hydroxyphenyl)pyruvate + Ammonia + Hydrogen peroxide (R00729, EC 1.4.3.2). Catalysed by L-amino-acid oxidase: J7337_003706, J7337_009113.
- L-Tyrosine <=> 3,4-Dihydroxy-L-phenylalanine. L-Tyrosine + Oxygen <=> 3,4-Dihydroxy-L-phenylalanine + H2O (R00731, EC 1.14.18.1). Catalysed by tyrosinase: J7337_003603, J7337_004077, J7337_007845, J7337_007985, J7337_009520, J7337_010136, J7337_010329, J7337_010558, J7337_011983, J7337_012195, J7337_013242, J7337_013697.
- L-Tyrosine <=> 3-(4-Hydroxyphenyl)pyruvate. L-Tyrosine + 2-Oxoglutarate <=> 3-(4-Hydroxyphenyl)pyruvate + L-Glutamate (R00734, EC 2.6.1.1, 2.6.1.5, 2.6.1.57, 2.6.1.9). Catalysed by histidinol-phosphate aminotransferase: J7337_004205; aromatic amino acid aminotransferase I / 2-aminoadipate transaminase: J7337_000607, J7337_003508; aspartate aminotransferase, cytoplasmic: J7337_004440, J7337_007713; aspartate aminotransferase, mitochondrial: GOT2.
- L-Tyrosine <=> Tyramine. L-Tyrosine <=> Tyramine + CO2 (R00736, EC 4.1.1.28). Catalysed by aromatic-L-amino-acid/L-tryptophan decarboxylase: J7337_004217, J7337_013749.
- Tyramine <=> Dopamine. Tyramine + Oxygen + NADH + H+ <=> Dopamine + NAD+ + H2O (R02383, EC 1.14.18.1). Catalysed by tyrosinase: J7337_003603, J7337_004077, J7337_007845, J7337_007985, J7337_009520, J7337_010136, J7337_010329, J7337_010558, J7337_011983, J7337_012195, J7337_013242, J7337_013697.
- Coniferyl alcohol <=> Guaiacyl lignin (R02596, EC 1.11.1.21). Catalysed by catalase-peroxidase: J7337_013457, KATG2.
- 4-Coumaryl alcohol <=> p-Hydroxyphenyl lignin (R04007, EC 1.11.1.21). Catalysed by catalase-peroxidase: J7337_013457, KATG2.
- Geranylgeranyl diphosphate <=> all-trans-Hexaprenyl diphosphate. Geranylgeranyl diphosphate + 2 Isopentenyl diphosphate <=> all-trans-Hexaprenyl diphosphate + 2 Diphosphate (R09246, EC 2.5.1.82). Catalysed by hexaprenyl diphosphate synthase: J7337_010022.
- Gibberellin A4 <=> Gibberellin A7 (R06617). Catalysed by GA4 desaturase: J7337_005024.
- Dimethylallyl diphosphate <=> tRNA containing 6-isopentenyladenosine. Dimethylallyl diphosphate + tRNA adenine <=> Diphosphate + tRNA containing 6-isopentenyladenosine (R01122, EC 2.5.1.75). Catalysed by tRNA dimethylallyltransferase: J7337_009341.
- Menaquinone <=> Menaquinol. Menaquinone + H+ + NADH <=> Menaquinol + NAD+ (R02964, EC 1.6.5.2). Catalysed by NAD(P)H dehydrogenase (quinone): J7337_012742; NAD(P)H dehydrogenase (quinone): ALTA7 (J7337_000482).
- Phylloquinol <=> Phylloquinone. Phylloquinone + NADH + H+ <=> Phylloquinol + NAD+ (R03816, EC 1.6.5.2). Catalysed by NAD(P)H dehydrogenase (quinone): J7337_012742; NAD(P)H dehydrogenase (quinone): ALTA7.
- Roquefortine D <=> Roquefortine C (R12440, EC 1.-.-.-). Catalysed by gliotoxin/aspirochlorine/mycotoxins biosynthesis cytochrome P450 monooxygenase: J7337_009139.
- Histidyltryptophyldiketopiperazine <=> Dehydrohistidyltryptophyldiketopiperazine (R12438, EC 1.-.-.-). Catalysed by gliotoxin/aspirochlorine/mycotoxins biosynthesis cytochrome P450 monooxygenase: J7337_009139.
- L-Glutamate <=> 2-Oxoglutarate. 2 L-Glutamate + NAD+ <=> L-Glutamine + 2-Oxoglutarate + NADH + H+ (R00093, EC 1.4.1.14). Catalysed by glutamate synthase (NADH): GLT1 (J7337_000450).
- 2-Oxoglutarate <=> (R)-2-Hydroxybutane-1,2,4-tricarboxylate. Acetyl-CoA + H2O + 2-Oxoglutarate <=> (R)-2-Hydroxybutane-1,2,4-tricarboxylate + CoA (R00271, EC 2.3.3.14). Catalysed by homocitrate synthase: LYS1_1 (J7337_001595), J7337_010079.
- (R)-2-Hydroxybutane-1,2,4-tricarboxylate <=> (Z)-But-1-ene-1,2,4-tricarboxylate. (R)-2-Hydroxybutane-1,2,4-tricarboxylate <=> (Z)-But-1-ene-1,2,4-tricarboxylate + H2O (R03444, EC 4.2.1.-). Catalysed by homoaconitase: J7337_005830.
- 2-Oxoglutarate <=> Succinyl-CoA. 2-Oxoglutarate + CoA + NAD+ <=> Succinyl-CoA + CO2 + NADH + H+ (R08549, EC 1.2.1.105). Catalysed by 2-oxoglutarate dehydrogenase E1 component: KGD1 (J7337_011776); dihydrolipoyl dehydrogenase: LPD1, J7337_009699; 2-oxoglutarate dehydrogenase E2 component (dihydrolipoamide succinyltransferase): KGD2 (J7337_007137), J7337_010039.
- L-Glutamate <=> L-Glutamyl 5-phosphate. ATP + L-Glutamate <=> ADP + L-Glutamyl 5-phosphate (R00239, EC 2.7.2.11). Catalysed by glutamate 5-kinase: J7337_002729.
- L-Glutamate <=> N-Acetyl-L-glutamate. Acetyl-CoA + L-Glutamate <=> CoA + N-Acetyl-L-glutamate (R00259, EC 2.3.1.1). Catalysed by amino-acid N-acetyltransferase: J7337_010684; glutamate N-acetyltransferase / amino-acid N-acetyltransferase: J7337_006762.
- N-Acetyl-L-glutamate <=> N-Acetyl-L-glutamate 5-phosphate. ATP + N-Acetyl-L-glutamate <=> ADP + N-Acetyl-L-glutamate 5-phosphate (R02649, EC 2.7.2.8). Catalysed by N-acetyl-gamma-glutamyl-phosphate reductase / acetylglutamate kinase: ARG6_1 (J7337_008556).
- Uroporphyrinogen I <=> Coproporphyrinogen I. Uroporphyrinogen I <=> Coproporphyrinogen I + 4 CO2 (R04972, EC 4.1.1.37). Catalysed by uroporphyrinogen decarboxylase: J7337_000534.
- Coproporphyrinogen III <=> Coproporphyrin III. Coproporphyrinogen III + 3 Oxygen <=> Coproporphyrin III + 3 Hydrogen peroxide (R04178, EC 1.3.3.15). Catalysed by protoporphyrinogen/coproporphyrinogen III oxidase: J7337_000611.
- Heme <=> Heme O. Heme + H2O + trans,trans-Farnesyl diphosphate <=> Heme O + Diphosphate (R07411, EC 2.5.1.141). Catalysed by heme o synthase: COX10 (J7337_003244).
- Heme O <=> Heme A. Heme O + H2O + 2 Acceptor <=> Heme A + 2 Reduced acceptor (R07412, EC 1.17.99.9). Catalysed by heme a synthase: J7337_008236.
- 3-Phospho-D-glycerate <=> 3-Phospho-D-glyceroyl phosphate. ATP + 3-Phospho-D-glycerate <=> ADP + 3-Phospho-D-glyceroyl phosphate (R01512, EC 2.7.2.3). Catalysed by phosphoglycerate kinase: PGK1 (J7337_011420).
- 3-Phospho-D-glycerate <=> 3-Phosphonooxypyruvate. 3-Phospho-D-glycerate + NAD+ <=> 3-Phosphonooxypyruvate + NADH + H+ (R01513, EC 1.1.1.95). Catalysed by D-3-phosphoglycerate dehydrogenase / 2-oxoglutarate reductase: SER33 (J7337_003156), J7337_004038.
- L-Serine <=> Pyruvate. L-Serine <=> Pyruvate + Ammonia (R00220, EC 4.3.1.17, 4.3.1.19). Catalysed by threonine dehydratase: J7337_001608, J7337_005753; L-serine/L-threonine ammonia-lyase: J7337_002945.
- L-Serine <=> O-Phospho-L-serine. O-Phospho-L-serine + H2O <=> L-Serine + Orthophosphate (R00582, EC 3.1.3.3). Catalysed by phosphoserine phosphatase: J7337_008547.
- O-Phospho-L-serine <=> 3-Phosphonooxypyruvate. O-Phospho-L-serine + 2-Oxoglutarate <=> 3-Phosphonooxypyruvate + L-Glutamate (R04173, EC 2.6.1.52). Catalysed by phosphoserine aminotransferase: J7337_006915.
- L-Serine <=> L-Cysteine. L-Serine + Hydrogen sulfide <=> L-Cysteine + H2O (R00891, EC 4.2.1.22). Catalysed by cystathionine beta-synthase: J7337_002177.
- L-Serine <=> L-Cystathionine. L-Serine + L-Homocysteine <=> L-Cystathionine + H2O (R01290, EC 4.2.1.22). Catalysed by cystathionine beta-synthase: J7337_002177.
- L-Cystathionine <=> L-Cysteine. L-Cystathionine + H2O <=> L-Cysteine + Ammonia + 2-Oxobutanoate (R01001, EC 4.4.1.1). Catalysed by cystathionine gamma-lyase: CYS3 (J7337_000715).
- L-Cystathionine <=> L-Homocysteine. L-Cystathionine + H2O <=> L-Homocysteine + Ammonia + Pyruvate (R01286, EC 4.4.1.13). Catalysed by cysteine-S-conjugate beta-lyase: MET2 (J7337_010675).
- 2-Oxo-5-methylthiopentanoic acid <=> Homomethionine. 2-Oxo-5-methylthiopentanoic acid + L-Amino acid <=> Homomethionine + 2-Oxo acid (R08622, EC 2.6.1.-). Catalysed by branched-chain amino acid aminotransferase: BAT1, J7337_004791, J7337_012021, J7337_013111.
- L-Homocysteine <=> L-Methionine. 5-Methyltetrahydropteroyltri-L-glutamate + L-Homocysteine <=> Tetrahydropteroyltri-L-glutamate + L-Methionine (R04405, EC 2.1.1.14). Catalysed by 5-methyltetrahydropteroyltriglutamate--homocysteine methyltransferase: MET26 (J7337_009898).
- L-Homocysteine <=> L-Methionine. S-Methyl-L-methionine + L-Homocysteine <=> 2 L-Methionine (R11063, EC 2.1.1.10). Catalysed by homocysteine S-methyltransferase: J7337_003902.
- D-Glycerate <=> 2-Phospho-D-glycerate. D-Glycerate + ATP <=> 2-Phospho-D-glycerate + ADP (R08572, EC 2.7.1.165). Catalysed by glycerate 2-kinase: J7337_003459.
- 2-Phospho-D-glycerate <=> Phosphoenolpyruvate. 2-Phospho-D-glycerate <=> Phosphoenolpyruvate + H2O (R00658, EC 4.2.1.11). Catalysed by enolase 1/2/3: EMP7 (J7337_000549).
- 2-Phospho-D-glycerate <=> 3-Phospho-D-glycerate (R01518, EC 5.4.2.11, 5.4.2.12). Catalysed by 2,3-bisphosphoglycerate-dependent phosphoglycerate mutase: J7337_002002; 2,3-bisphosphoglycerate-independent phosphoglycerate mutase: J7337_006722.
- Ammonia <=> L-Glutamine. L-Glutamine + H2O <=> L-Glutamate + Ammonia (R00256, EC 6.3.5.5). Catalysed by carbamoyl-phosphate synthase large subunit: ARG4; carbamoyl-phosphate synthase small subunit: ARG2; carbamoyl-phosphate synthase / aspartate carbamoyltransferase: J7337_004201.
- L-Proline <=> (S)-1-Pyrroline-5-carboxylate. L-Proline + NAD+ <=> (S)-1-Pyrroline-5-carboxylate + NADH + H+ (R01248, EC 1.5.1.2). Catalysed by pyrroline-5-carboxylate reductase: P5CR (J7337_002438), J7337_011347, J7337_013313.
- L-Proline <=> (S)-1-Pyrroline-5-carboxylate. L-Proline + NADP+ <=> (S)-1-Pyrroline-5-carboxylate + NADPH + H+ (R01251, EC 1.5.1.2). Catalysed by pyrroline-5-carboxylate reductase: P5CR, J7337_011347, J7337_013313.
- ATP + Glycerol <=> ADP + sn-Glycerol 3-phosphate (R00847, EC 2.7.1.30). Catalysed by glycerol kinase: J7337_008574, J7337_012819.
- Links sn-Glycerol 3-phosphate and Glycerol. sn-Glycerol 3-phosphate + H2O <=> Glycerol + Orthophosphate (R00841, EC 3.1.3.21). Catalysed by glycerol-1-phosphatase: J7337_002873.
- ATP + Glycerone <=> ADP + Glycerone phosphate (R01011, EC 2.7.1.29). Catalysed by triose/dihydroxyacetone kinase / FAD-AMP lyase (cyclizing): J7337_002794, J7337_010366, J7337_011510.
- ADP <=> ATP. ATP + H2O <=> ADP + Orthophosphate (R00086, EC 3.6.1.5). Catalysed by Golgi apyrase: J7337_011738.
- Links 1-Acylglycerol and Glycerol. 1-Acylglycerol + H2O <=> Glycerol + Fatty acid (R01351, EC 3.1.1.23). Catalysed by acylglycerol lipase: J7337_010627; acylglycerol lipase: J7337_002557.
- Links D-Glyceraldehyde and D-Glycerate. D-Glyceraldehyde + NAD+ + H2O <=> D-Glycerate + NADH + H+ (R01752, EC 1.2.1.3). Catalysed by aldehyde dehydrogenase (NAD+): J7337_001139, CLAH10, J7337_001798, J7337_005011, J7337_006386, J7337_006438, J7337_007322, J7337_008069, J7337_009067, J7337_009161, J7337_010574, J7337_011652.
- Links Triacylglycerol and 1,2-Diacyl-sn-glycerol. Triacylglycerol + H2O <=> 1,2-Diacyl-sn-glycerol + Fatty acid (R02250, EC 3.1.1.3). Catalysed by triacylglycerol lipase: J7337_005656; TAG lipase / steryl ester hydrolase / phospholipase A2 / LPA acyltransferase: J7337_003259; TAG lipase / lysophosphatidylethanolamine acyltransferase: J7337_001021; lipase ATG15: ATG15 (J7337_005204).
- 1,2-Diacyl-sn-glycerol <=> Phosphatidate. Phosphatidate + H2O <=> 1,2-Diacyl-sn-glycerol + Orthophosphate (R02239, EC 3.1.3.4). Catalysed by phosphatidate phosphatase LPIN: J7337_001356; diacylglycerol diphosphate phosphatase / phosphatidate phosphatase: J7337_004291.
- CDP-diacylglycerol <=> Phosphatidylserine. CDP-diacylglycerol + L-Serine <=> CMP + Phosphatidylserine (R01800, EC 2.7.8.8). Catalysed by CDP-diacylglycerol---serine O-phosphatidyltransferase: PPS1 (J7337_007082).
- Phosphatidylserine <=> Phosphatidylethanolamine. Phosphatidylserine <=> Phosphatidylethanolamine + CO2 (R02055, EC 4.1.1.65). Catalysed by phosphatidylserine decarboxylase: J7337_005644, J7337_010545, J7337_010608, J7337_012949.
- Phosphatidylethanolamine <=> Phosphatidate. Phosphatidylethanolamine + H2O <=> Ethanolamine + Phosphatidate (R02051, EC 3.1.4.4). Catalysed by phospholipase D1/2: J7337_004641, J7337_005552, J7337_010722.
- Phosphatidate <=> CDP-diacylglycerol. CTP + Phosphatidate <=> Diphosphate + CDP-diacylglycerol (R01799, EC 2.7.7.41). Catalysed by phosphatidate cytidylyltransferase: J7337_011704.
- Phosphatidylcholine <=> Phosphatidate. Phosphatidylcholine + H2O <=> Phosphatidate + Choline (R01310, EC 3.1.4.4). Catalysed by phospholipase D1/2: J7337_004641, J7337_005552, J7337_010722.
- Phosphatidate <=> 1-Acyl-sn-glycerol 3-phosphate. Phosphatidate + CoA <=> 1-Acyl-sn-glycerol 3-phosphate + Acyl-CoA (R02241, EC 2.3.1.51). Catalysed by lysophosphatidate acyltransferase: J7337_002303; lysophospholipid acyltransferase: J7337_005239; TAG lipase / steryl ester hydrolase / phospholipase A2 / LPA acyltransferase: J7337_003259; 1-acylglycerol-3-phosphate O-acyltransferase: J7337_010482.
- Phosphatidylcholine <=> 1,2-Diacyl-sn-glycerol. Phosphatidylcholine + H2O <=> 1,2-Diacyl-sn-glycerol + Choline phosphate (R01312, EC 3.1.4.3). Catalysed by phospholipase C: J7337_007648.
- Links 1,2-Diacyl-sn-glycerol and Triacylglycerol. Phospholipid + 1,2-Diacyl-sn-glycerol <=> Lysophospholipid + Triacylglycerol (R05333, EC 2.3.1.158). Catalysed by phospholipid:diacylglycerol acyltransferase: J7337_007087.
- Links Triacylglycerol and 1,2-Diacyl-sn-glycerol. Triacylglycerol + CoA <=> 1,2-Diacyl-sn-glycerol + Acyl-CoA (R02251, EC 2.3.1.20). Catalysed by diacylglycerol O-acyltransferase 1: J7337_002354.
- 1,2-Diacyl-sn-glycerol <=> Phosphatidate. CTP + 1,2-Diacyl-sn-glycerol <=> CDP + Phosphatidate (R09944, EC 2.7.1.174). Catalysed by diacylglycerol kinase (CTP): J7337_009978.
- Phosphatidylcholine <=> (9Z,12Z,15Z)-Octadecatrienoic acid. Phosphatidylcholine + H2O <=> 1-Acyl-sn-glycero-3-phosphocholine + (9Z,12Z,15Z)-Octadecatrienoic acid (R07859, EC 3.1.1.4). Catalysed by TAG lipase / steryl ester hydrolase / phospholipase A2 / LPA acyltransferase: J7337_003259; cytosolic phospholipase A2: J7337_010716, J7337_012929.
- Phosphatidylethanolamine <=> 1,2-Diacyl-sn-glycerol. Phosphatidylethanolamine + H2O <=> 1,2-Diacyl-sn-glycerol + Ethanolamine phosphate (R02052, EC 3.1.4.3). Catalysed by phospholipase C: J7337_007648.
- Phosphatidylethanolamine <=> Phosphatidyl-N-methylethanolamine. S-Adenosyl-L-methionine + Phosphatidylethanolamine <=> S-Adenosyl-L-homocysteine + Phosphatidyl-N-methylethanolamine (R02056, EC 2.1.1.17). Catalysed by phosphatidylethanolamine/phosphatidyl-N-methylethanolamine N-methyltransferase: J7337_008402; phosphatidylethanolamine N-methyltransferase: CHO2 (J7337_004726).
- Phosphatidyl-N-methylethanolamine <=> Phosphatidyl-N-dimethylethanolamine. S-Adenosyl-L-methionine + Phosphatidyl-N-methylethanolamine <=> S-Adenosyl-L-homocysteine + Phosphatidyl-N-dimethylethanolamine (R03424, EC 2.1.1.71). Catalysed by phosphatidylethanolamine/phosphatidyl-N-methylethanolamine N-methyltransferase: J7337_008402.

Name of this pathway: Biosynthesis of secondary metabolites - Fusarium musae
KEGG pathway fmu01110
